output (mishakula-group/BioEMMA_article): L-lysine biosynthesis IV
Organism: an organism or community that the file does not name
5 reactions and 3 genes.

- NAD + Isocitrate => CO2 + NADH + 2-Oxoglutarate in the cytosol. Isocitrate:NAD+ oxidoreductase (decarboxylating) (EC 1.1.1.87, 1.1.1.286), encoded by GJPNBCKF_00189. KEGG R00709; MetaNetX MNXR100782.
- 2-Oxoglutarate + L-2-Aminoadipate <=> L-Glutamate + 2-Oxoadipate in the cytosol. L-2-Aminoadipate:2-oxoglutarate aminotransferase (EC 2.6.1.39), encoded by GJPNBCKF_00716 or GJPNBCKF_02935. KEGG R01939; MetaNetX MNXR95160.
- NAD + Homoisocitrate => CO2 + NADH + 2-Oxoadipate in the cytosol. (1R,2S)-1-hydroxybutane-1,2,4-tricarboxylate:NAD+ oxidoreductase (decarboxylating) (EC 1.1.1.87, 1.1.1.286), encoded by GJPNBCKF_00189. KEGG R01934; MetaNetX MNXR107239.
- NAD + D-threo-Isocitric acid => CO2 + NADH + 2-Oxoglutarate in the cytosol. Isocitrate:NAD+ oxidoreductase (decarboxylating) (EC 1.1.1.87, 1.1.1.286), encoded by GJPNBCKF_00189.
- NAD + D-erythro-Isocitric acid => CO2 + NADH + 2-Oxoglutarate in the cytosol. Isocitrate:NAD+ oxidoreductase (decarboxylating) (EC 1.1.1.87, 1.1.1.286), encoded by GJPNBCKF_00189.